4-chlorocatechol degradation in an organism or community that the file does not name
Subsystem of GCA_000024265.1 (dienerlab/2026_strain_course), a genome-scale metabolic model of an organism or community that the file does not name. It holds 3 reactions and 1 gene.

reaction | equation | compartment | EC | gene rule | PMID
rxn02141_c0: 3-oxoadipate:NAD+ oxidoreductase | H+ + NADH + Maleylacetate -> NAD + 3-Oxoadipate | cytosol | 1.3.1.32 | CP001726_1_1834 | -
rxn02142_c0: 3-oxoadipate:NADP+ oxidoreductase | H+ + NADPH + Maleylacetate -> NADP + 3-Oxoadipate | cytosol | 1.3.1.32 | CP001726_1_1834 | -
rxn16086_c0: maleylacetate reductase | H+ + NADH + 5-Methylmaleylacetate -> NAD + 2-Methyl-3-oxoadipate | cytosol | 1.3.1.32 | CP001726_1_1834 | -